Phenylalanine metabolism - Bifidobacterium adolescentis BBMN23
KEGG pathway bado00360
Organism: Bifidobacterium adolescentis BBMN23 (Prokaryotes > Bacteria > Actinomycetota > Bifidobacterium)
The steps and any description are KEGG's general ones. This genome's genes are matched to them by orthology.
Only part of this genome's gene assignments is listed here.
Class: Metabolism > Amino acid metabolism

[Reactions]
Phenylpyruvate <=> L-Phenylalanine. L-Phenylalanine + 2-Oxoglutarate <=> Phenylpyruvate + L-Glutamate (R00694, EC 2.6.1.1, 2.6.1.9). Catalysed by aspartate aminotransferase: BBMN23_0273; histidinol-phosphate aminotransferase: BBMN23_1281; aspartate aminotransferase: BBMN23_0220.
